A KEGG organism pathway
Organism: Yersinia pseudotuberculosis EP2/+ (Prokaryotes > Bacteria > Enterobacteria > Yersinia)
Genes are placed on KEGG's reference pathway by orthology. The organism may not use every step.

[Reaction sequence 1]
(1) Choline => Betaine aldehyde. Choline + Acceptor <=> Betaine aldehyde + Reduced acceptor (R01025, EC 1.1.99.1). Catalysed by choline dehydrogenase: betA (BZ20_797).
(2) Betaine aldehyde => Betaine. Betaine aldehyde + NAD+ + H2O <=> Betaine + NADH + 2 H+ (R02565, EC 1.2.1.8). Catalysed by betaine-aldehyde dehydrogenase: betB (BZ20_796). Alternatively: Betaine aldehyde + NADP+ + H2O <=> Betaine + NADPH + 2 H+ (R02566, EC 1.2.1.8). Catalysed by betaine-aldehyde dehydrogenase: betB.

[Reaction sequence 2 (genes listed for only part of it)]
(1) Tetrahydrofolate <=> 5,10-Methylenetetrahydrofolate. 5,10-Methylenetetrahydrofolate + Glycine + H2O <=> Tetrahydrofolate + L-Serine (R00945, EC 2.1.2.1). Catalysed by glycine hydroxymethyltransferase: BZ20_3341.
(2) 5,10-Methylenetetrahydrofolate <=> 5,10-Methenyltetrahydrofolate. 5,10-Methylenetetrahydrofolate + NADP+ <=> 5,10-Methenyltetrahydrofolate + NADPH (R01220, EC 1.5.1.5). Catalysed by methylenetetrahydrofolate dehydrogenase (NADP+) / methenyltetrahydrofolate cyclohydrolase: folD (BZ20_1005).
(3) 5,10-Methenyltetrahydrofolate <=> 10-Formyltetrahydrofolate. 5,10-Methenyltetrahydrofolate + H2O <=> 10-Formyltetrahydrofolate + H+ (R01655, EC 3.5.4.9). Catalysed by methylenetetrahydrofolate dehydrogenase (NADP+) / methenyltetrahydrofolate cyclohydrolase: folD.
(4) 10-Formyltetrahydrofolate <=> Tetrahydrofolate. Reaction R00943. No gene is listed for this step.

[Further reactions]
- L-Methionine => S-Adenosyl-L-methionine. Orthophosphate + Diphosphate + S-Adenosyl-L-methionine <=> ATP + L-Methionine + H2O (R00177, EC 2.5.1.6). Catalysed by S-adenosylmethionine synthetase: metK (BZ20_2993).
- 5-Methyltetrahydrofolate <=> Tetrahydrofolate. 5-Methyltetrahydrofolate + L-Homocysteine <=> Tetrahydrofolate + L-Methionine (R00946, EC 2.1.1.13). Catalysed by 5-methyltetrahydrofolate--homocysteine methyltransferase: metH (BZ20_2454).
- Tetrahydrofolate <=> 5,10-Methylenetetrahydrofolate. [Protein]-S8-aminomethyldihydrolipoyllysine + Tetrahydrofolate <=> Dihydrolipoylprotein + 5,10-Methylenetetrahydrofolate + Ammonia (R04125, EC 2.1.2.10). Catalysed by glycine cleavage system T protein (aminomethyltransferase): gcvT (BZ20_3014).
- 5,10-Methylenetetrahydrofolate <=> Dihydrofolate. dUMP + 5,10-Methylenetetrahydrofolate <=> Dihydrofolate + dTMP (R02101, EC 2.1.1.45). Catalysed by thymidylate synthase: thyA (BZ20_3129).
- Dihydrofolate <=> Tetrahydrofolate. Tetrahydrofolate + NAD+ <=> Dihydrofolate + NADH + H+ (R00936, EC 1.5.1.3). Catalysed by dihydrofolate reductase: folA (BZ20_1466).
- Dihydrofolate <=> Tetrahydrofolate. Tetrahydrofolate + NADP+ <=> Dihydrofolate + NADPH + H+ (R00939, EC 1.5.1.3). Catalysed by dihydrofolate reductase: folA.
- 5,10-Methylenetetrahydrofolate => 5-Methyltetrahydrofolate. 5-Methyltetrahydrofolate + NAD+ <=> 5,10-Methylenetetrahydrofolate + NADH + H+ (R07168, EC 1.5.1.54). Catalysed by methylenetetrahydrofolate reductase (NADH): BZ20_1766, metF (BZ20_2015).
- 5,10-Methenyltetrahydrofolate => Folinic acid. Folinic acid <=> 5,10-Methenyltetrahydrofolate + H2O (R02300, EC 2.1.2.10). Catalysed by glycine cleavage system T protein (aminomethyltransferase): gcvT.
- Folinic acid => 5,10-Methenyltetrahydrofolate. ATP + Folinic acid + H+ <=> ADP + Orthophosphate + 5,10-Methenyltetrahydrofolate (R02301, EC 6.3.3.2). Catalysed by 5-formyltetrahydrofolate cyclo-ligase: BZ20_3008.
- 5,10-Methenyltetrahydrofolate => Tetrahydrofolate. 5'-Phosphoribosylglycinamide + 5,10-Methenyltetrahydrofolate + H2O <=> 5'-Phosphoribosyl-N-formylglycinamide + Tetrahydrofolate (R04326, EC 2.1.2.2). Catalysed by phosphoribosylglycinamide formyltransferase 1: purN (BZ20_3411).
- 10-Formyltetrahydrofolate => Tetrahydrofolate. 10-Formyltetrahydrofolate + H2O <=> Formate + Tetrahydrofolate (R00944, EC 3.5.1.10). Catalysed by formyltetrahydrofolate deformylase: purU (BZ20_12).
- 10-Formyltetrahydrofolate <=> Tetrahydrofolate. 10-Formyltetrahydrofolate + 5'-Phosphoribosylglycinamide <=> Tetrahydrofolate + 5'-Phosphoribosyl-N-formylglycinamide (R04325, EC 2.1.2.2). Catalysed by phosphoribosylglycinamide formyltransferase 1: purN.
- 10-Formyltetrahydrofolate <=> Tetrahydrofolate. 10-Formyltetrahydrofolate + 1-(5'-Phosphoribosyl)-5-amino-4-imidazolecarboxamide <=> Tetrahydrofolate + 1-(5'-Phosphoribosyl)-5-formamido-4-imidazolecarboxamide (R04560, EC 2.1.2.3). Catalysed by phosphoribosylaminoimidazolecarboxamide formyltransferase / IMP cyclohydrolase: purH (BZ20_1814).
- Folate => Tetrahydrofolate. Tetrahydrofolate + 2 NAD+ <=> Folate + 2 NADH + 2 H+ (R00937, EC 1.5.1.3). Catalysed by dihydrofolate reductase: folA.
- Folate => Tetrahydrofolate. Tetrahydrofolate + 2 NADP+ <=> Folate + 2 NADPH + 2 H+ (R00940, EC 1.5.1.3). Catalysed by dihydrofolate reductase: folA.
- Folate <=> Dihydrofolate. Dihydrofolate + NAD+ <=> Folate + NADH + H+ (R02235, EC 1.5.1.3). Catalysed by dihydrofolate reductase: folA.
- Folate <=> Dihydrofolate. Dihydrofolate + NADP+ <=> Folate + NADPH + H+ (R02236, EC 1.5.1.3). Catalysed by dihydrofolate reductase: folA.

[Other genes on the map]
- gcvP (BZ20_3016): glycine dehydrogenase [K00281; EC 1.4.4.2]
- lpdA (BZ20_1371): dihydrolipoyl dehydrogenase [K00382; EC 1.8.1.4]
- BZ20_2004: glucose inhibited division A family protein [K00382; EC 1.8.1.4]
- gcvH (BZ20_3015): glycine cleavage system H protein [K02437]

This pathway is One carbon pool by folate - Yersinia pseudotuberculosis EP2/+.
KEGG pathway ypr00670
Class: Metabolism > Metabolism of cofactors and vitamins

[Modules complete in this genome]
- Tetrahydrofolate biosynthesis, GTP => THF (M00126)
- Betaine biosynthesis, choline => betaine (M00555)
- Glycine cleavage system (M00621)
